Leptolyngbya_sp.O-77 (paromita98/RECONSTRUCTION-OF-GENOME-SCALE-METABOLIC-MODEL): mycobacterial sulfolipid biosynthesis
Organism: an organism or community that the file does not name
6 reactions and 2 genes.

1. Dodecanoyl-[acyl-carrier-protein] hydrolase (rxn06556_c0), EC 3.1.2.21
   H2O + Dodecanoyl-ACP -> H+ + ACP + ddca  (cytosol)
   Genes: NZ_AP017367_1_1132494_1134830 or NZ_AP017367_1_3479093_3476793

2. fatty-acyl-ACP hydrolase (rxn08433_c0), EC 3.1.2.14
   H2O + Decanoyl-ACP -> H+ + ACP + Decanoate  (cytosol)

3. fatty-acyl-ACP hydrolase (rxn08434_c0), EC 3.1.2.14
   H2O + Myristoyl-ACP -> H+ + ACP + Myristic acid  (cytosol)

4. fatty-acyl-ACP hydrolase (rxn08438_c0), EC 3.1.2.14
   H2O + Octanoyl-ACP -> H+ + ACP + octanoate  (cytosol)

5. fatty-acyl-ACP hydrolase (rxn09456_c0), EC 3.1.2.14
   H2O + Octadecanoyl-ACP -> H+ + ACP + ocdca  (cytosol)

6. RXN-9548 (rxn34724_c0), EC 3.1.2.14
   H2O + Stearoyl-[acyl-carrier protein] -> H+ + ACP + ocdca  (cytosol)

Genes: NZ_AP017367_1_1132494_1134830, NZ_AP017367_1_3479093_3476793